One subsystem of Path2Models BMID000000140555, a genome-scale metabolic model of Brucella melitensis (strain M5-90): 1 reaction and 1 gene.
The model assigns no subsystems; reactions are grouped by the KEGG pathway of their KEGG reaction, so a group may be only a fragment of its pathway. Arrows are two-way because the pipeline did not curate directions.

reaction | equation | compartment | EC | gene rule | PMID
sedoheptulose-7-phosphate:D-glyceraldehyde-3-phosphate glycolaldehydetransferase | sedoheptulose 7-phosphate(2-) + 1-deoxy-1-imino-D-erythrose 4-phosphate ⇌ 3-amino-3-deoxy-D-fructose 6-phosphate + D-ribose 5-phosphate | intracellular | 2.2.1.-, 2.2.1.1 | BM590_A1721 | -

Subsystem: Biosynthesis of ansamycins